AGORA2 Romboutsia nov ERR1022466: CoA synthesis
Organism: Romboutsia nov ERR1022466
7 reactions and 5 genes.

1. acyl-carrier protein synthase (ACPS1), EC 2.7.8.7
   apoprotein + CoA -> acyl carrier protein + H+ + adenosine 3,5-bismonophosphate(4-)  (cytosol)
   Genes: ERR1022466.contigs.RAST.CDS.632

2. Pantothenate Kinase (PNTK), EC 2.7.1.33
   ATP + (R)-Pantothenate -> D-4-Phosphopantothenate + ADP + H+  (cytosol)
   Genes: ERR1022466.contigs.RAST.CDS.853

3. Phosphopantothenate-Cysteine Ligase (PPNCL3), EC 6.3.2.-, 6.3.2.5
   D-4-Phosphopantothenate + ATP + L-cysteine -> N-((R)-4-Phosphopantothenoyl)-L-cysteine + AMP + H+ + Diphosphate  (cytosol)
   Genes: ERR1022466.contigs.RAST.CDS.1398

4. Phosphopantothenoylcysteine Decarboxylase (PPCDC), EC 4.1.1.36
   N-((R)-4-Phosphopantothenoyl)-L-cysteine + H+ -> CO2 + Pantetheine 4-phosphate  (cytosol)
   Genes: ERR1022466.contigs.RAST.CDS.1398 and ERR1022466.contigs.RAST.CDS.1398

5. Phosphopantetheine Adenylyltransferase (Ec 2.7.7.3) (PTPAT)
   ATP + H+ + Pantetheine 4-phosphate -> Dephospho-CoA + Diphosphate  (cytosol)
   Genes: ERR1022466.contigs.RAST.CDS.1417

6. Dephospho Coenzyme A Kinase (DPCOAK), EC 2.7.1.24
   ATP + Dephospho-CoA -> ADP + CoA + H+  (cytosol)
   Genes: ERR1022466.contigs.RAST.CDS.2287

7. (R)-4-Phosphopantothenate:L-Cysteine Ligase Ec:6.3.2.5 (r0671)
   D-4-Phosphopantothenate + CTP + L-cysteine -> N-((R)-4-Phosphopantothenoyl)-L-cysteine + CMP + H+ + Diphosphate  (cytosol)
   Genes: ERR1022466.contigs.RAST.CDS.1398

Genes: ERR1022466.contigs.RAST.CDS.632, ERR1022466.contigs.RAST.CDS.2287, ERR1022466.contigs.RAST.CDS.853, ERR1022466.contigs.RAST.CDS.1398, ERR1022466.contigs.RAST.CDS.1417